AGORA2 Streptococcus sanguinis SK405: Cholesterol metabolism
Organism: Streptococcus sanguinis SK405
5 reactions and 5 genes.

1. Dimethylallyltranstransferase, EC 2.5.1.1
   Dimethylallyl diphosphate + Isopentenyl diphosphate → Geranyl diphosphate + Diphosphate  (cytosol)
   Genes: HMPREF9390_RS04155 and (HMPREF9390_RS04155 or HMPREF9390_RS04935) and HMPREF9390_RS04155 and unknown gene

2. Geranyltranstransferase, EC 2.5.1.10
   Geranyl diphosphate + Isopentenyl diphosphate → Farnesyl diphosphate + Diphosphate  (cytosol)
   Genes: ((HMPREF9390_RS04935 or HMPREF9390_RS04155) and HMPREF9390_RS04155 and unknown gene and HMPREF9390_RS04155) or (HMPREF9390_RS04155 or HMPREF9390_RS04935)

3. Farnesyltranstransferase, EC 2.5.1.29
   Farnesyl diphosphate + Isopentenyl diphosphate → 2-trans,6-trans,10-trans-geranylgeranyl diphosphate(3-) + Diphosphate  (cytosol)
   Genes: HMPREF9390_RS04155

4. Farnesyltranstransferase (Trans, Trans, Cis-Geranylgeranyl Diphosphate-Generating), EC 2.5.1.-
   Farnesyl diphosphate + Isopentenyl diphosphate → Diphosphate + trans,trans,cis-Geranylgeranyl diphosphate  (cytosol)
   Genes: HMPREF9390_RS03140

5. Squalene epoxidase (nad[c])
   H+ + NADH + O2 + squalene → (S)-2,3-epoxysqualene + H2O + NAD+  (cytosol)
   Genes: sodA [WP_002900832.1] or DQM63_RS10565 [WP_002901723.1]

Genes: HMPREF9390_RS04155, HMPREF9390_RS04935, HMPREF9390_RS03140, sodA, DQM63_RS10565